Plant polysaccharide degradation in Enterococcus faecium E1576
Subsystem of AGORA2 Enterococcus faecium E1576, a genome-scale metabolic model of Enterococcus faecium E1576, version 2.01. It holds 7 reactions and 4 genes.

1. arabinotriose arabinosidase (ARABASE3e), EC 3.2.1.55
   Arabinotriose + 2 H2O -> 3 L-arabinose  (extracellular space)
   Genes: OIA_RS14620 or OIA_RS14595

2. a-galactosidase (melibiose) (GALS3), EC 3.2.1.22
   H2O + Melibiose -> D-Galactose + D-glucose  (cytosol)
   Genes: OIA_RS08270 or OIA_RS08275

3. a-galactosidase (stachyose) (STYSGH), EC 3.2.1.22
   H2O + Stachyose <-> D-Galactose + Raffinose  (cytosol)
   Genes: OIA_RS08275 or OIA_RS08270

4. Raffinose galactohydrolase (RAFGH), EC 3.2.1.22
   H2O + Raffinose -> D-Galactose + Sucrose  (cytosol)
   Genes: OIA_RS08270 or OIA_RS08275

5. Beta-2-1 fructan degradation, extracellular (KESTOASEe), EC 3.2.1.65
   2 H2O + Kestose (2 fru, 1 glc inulin-type fructo-oligosaccharide) -> 2 D-Fructose + D-glucose  (extracellular space)

6. Beta-2-1 fructan degradation, extracellular (KESTOPTASEe), EC 3.2.1.65
   4 H2O + Kestopentaose (4 fru, 1 glc inulin-type fructo-oligosaccharide) -> 4 D-Fructose + D-glucose  (extracellular space)

7. Beta-2-1 fructan degradation, extracellular (KESTOTTRASEe), EC 3.2.1.65
   3 H2O + Kestotetraose (3 fru, 1 glc inulin-type fructo-oligosaccharide) -> 3 D-Fructose + D-glucose  (extracellular space)